One subsystem of AGORA2 Staphylococcus aureus subsp aureus ECT R 2, a genome-scale metabolic model of Staphylococcus aureus subsp aureus ECT R 2, version 2.01: 7 reactions and 8 genes.

1. 1-pyrroline-5-carboxylate dehydrogenase, EC 1.5.1.12
   1-Pyrroline-5-carboxylate + 2 H2O + NAD+ => L-glutamate + H+ + NADH  (cytosol)
   Genes: ECTR2_RS12860
   MetaNetX MNXR69619

2. Glutamine Synthetase, EC 6.3.1.2
   ATP + L-glutamate + Ammonium => ADP + L-glutamine + H+ + phosphate  (cytosol)
   Genes: 889933.4.1144_18.peg
   Rhea 16172; KEGG R00253; MetaNetX MNXR100024

3. L-Glutamate:NADP+ oxidoreductase (transaminating), EC 1.4.1.13
   2 L-glutamate + NADP+ <=> 2-Oxoglutarate + L-glutamine + H+ + NADPH  (cytosol)
   Genes: ECTR2_RS02145 and ECTR2_RS02140
   MetaNetX MNXR31609

4. D-alanine transaminase, EC 2.6.1.21
   2-Oxoglutarate + D-alanine <=> D-Glutamate + Pyruvate  (cytosol)
   Genes: ECTR2_RS08465
   MetaNetX MNXR629

5. glutamate racemase, EC 5.1.1.3
   D-Glutamate <=> L-glutamate  (cytosol)
   Genes: 889933.4.982.peg
   MetaNetX MNXR31606

6. glutamate synthase (NADH2), EC 1.4.1.13
   2-Oxoglutarate + L-glutamine + H+ + NADH => 2 L-glutamate + NAD+  (cytosol)
   Genes: 889933.4.403_1.peg or 889933.4.404_2.peg
   MetaNetX MNXR31608

7. 1-pyrroline-5-carboxylate dehydrogenase, EC 1.5.1.12
   L-Glutamate 5-semialdehyde + H2O + NAD+ => L-glutamate + 2 H+ + NADH  (cytosol)
   Genes: ECTR2_RS12860
   MetaNetX MNXR32297

Subsystem: Glutamate metabolism